Fructose and mannose metabolism in Lactobacillus johnsonii
Subsystem of Lactobacillus johnsonii strain UMNLJ21 (Tjmoutinho/Lactobacillus), a genome-scale metabolic model of Lactobacillus johnsonii. It holds 6 reactions and 7 genes.
The model file names no subsystems; reactions are grouped by the subsystem or pathway that their identifiers have in BiGG, VMH, KEGG or MetaCyc, so a group may be only a fragment of its pathway.

1. ATP:6-deoxy-L-galactose 1-phosphotransferase (rxn02262_c), EC 2.7.1.52
   ATP + L-Fucose <-> ADP + H+ + L-Fucose 1-phosphate  (cytosol)
   Genes: 33959_._307_._peg_._234

2. ATP:D-fructose 1-phosphotransferase (rxn00627_c), EC 2.7.1.3
   ATP + D-Fructose <-> ADP + H+ + D-fructose-1-phosphate  (cytosol)
   Genes: 33959_._307_._peg_._300

3. ATP:D-fructose-1-phosphate 6-phosphotransferase (rxn01492_c), EC 2.7.1.56
   ATP + D-fructose-1-phosphate <-> ADP + H+ + D-fructose-1,6-bisphosphate  (cytosol)
   Genes: (33959_._307_._peg_._1787 and 33959_._307_._peg_._234) or 33959_._307_._peg_._598

4. D-Fructose 1-phosphate D-glyceraldehyde-3-phosphate-lyase (rxn01870_c), EC 4.1.2.13
   D-fructose-1-phosphate <-> Glycerone-phosphate + D-Glyceraldehyde  (cytosol)
   Genes: 33959_._307_._peg_._1413

5. L-Rhamnulose-1-phosphate lactaldehyde-lyase (rxn01621_c), EC 4.1.2.19
   L-Rhamnulose 1-phosphate <-> Glycerone-phosphate + L-Lactaldehyde  (cytosol)
   Genes: 33959_._307_._peg_._1306

6. ATP:D-glyceraldehyde 3-phosphotransferase (rxn00780_c), EC 2.7.1.28
   ATP + D-Glyceraldehyde <-> ADP + H+ + Glyceraldehyde3-phosphate  (cytosol)
   Genes: 33959_._307_._peg_._1054